A KEGG organism pathway
Organism: Oryza sativa japonica (Japanese rice) (RAPDB) (Eukaryotes > Plants > Monocots > Grass family)
The steps and any description are KEGG's general ones. This genome's genes are matched to them by orthology.

Reaction sequence 1:
1) 1-Phosphatidyl-D-myo-inositol => (GlcNAc)1 (Ino-P)1. UDP-N-acetyl-D-glucosamine + 1-Phosphatidyl-D-myo-inositol <=> UDP + G00143 (R05916, EC 2.4.1.198). Catalysed by phosphatidylinositol N-acetylglucosaminyltransferase subunit H: Os01g0166300, Os05g0165400; phosphatidylinositol N-acetylglucosaminyltransferase subunit C: Os02g0622200; phosphatidylinositol N-acetylglucosaminyltransferase subunit P: Os10g0569100, Os12g0119500; dolichol phosphate-mannose biosynthesis regulatory protein: Os02g0140101.
2) (GlcNAc)1 (Ino-P)1 => (GlcN)1 (Ino-P)1. G00143 + H2O <=> G00144 + Acetate (R05917, EC 3.5.1.89). Catalysed by N-acetylglucosaminylphosphatidylinositol deacetylase: Os04g0678800.
3) (GlcN)1 (Ino-P)1 => (GlcN)1 (Ino(acyl)-P)1. G00144 + Palmitoyl-CoA <=> G00145 + CoA (R05918, EC 2.3.-.-). Catalysed by glucosaminylphosphatidylinositol acyltransferase: Os03g0378200.
4) (GlcN)1 (Ino(acyl)-P)1 => (GlcN)1 (Ino(acyl)-P)1 (Man)1. Dolichyl phosphate D-mannose + G00145 <=> Dolichyl phosphate + G00146 (R05919, EC 2.4.1.-). Catalysed by GPI mannosyltransferase 1 subunit M: Os03g0670200; GPI mannosyltransferase 1 subunit X: Os12g0596900.
5) (GlcN)1 (Ino(acyl)-P)1 (Man)1 <=> (GlcN)1 (Ino(acyl)-P)1 (Man)2. G00146 + Dolichyl phosphate D-mannose <=> G13128 + Dolichyl phosphate (R12350, EC 2.4.1.-). Catalysed by GPI mannosyltransferase 2: Os12g0498700.
6) (GlcN)1 (Ino(acyl)-P)1 (Man)2 <=> (GlcN)1 (Ino(acyl)-P)1 (Man)2 (EtN)1 (P)1. G13128 + Phosphatidylethanolamine <=> G00148 + 1,2-Diacyl-sn-glycerol (R12351, EC 2.7.-.-). Catalysed by GPI ethanolamine phosphate transferase 1: Os02g0581000.
7) (GlcN)1 (Ino(acyl)-P)1 (Man)2 (EtN)1 (P)1 => (GlcN)1 (Ino(acyl)-P)1 (Man)3 (EtN)1 (P)1. Dolichyl phosphate D-mannose + G00148 <=> Dolichyl phosphate + G00149 (R05922, EC 2.4.1.-). Catalysed by GPI mannosyltransferase 3: Os01g0580100.
8) (GlcN)1 (Ino(acyl)-P)1 (Man)3 (EtN)1 (P)1 => (GlcN)1 (Ino(acyl)-P)1 (Man)3 (EtN)2 (P)2. Phosphatidylethanolamine + G00149 <=> 1,2-Diacyl-sn-glycerol + G13044 (R08107, EC 2.7.-.-). Catalysed by GPI ethanolamine phosphate transferase 2/3 subunit F: Os03g0129000; GPI ethanolamine phosphate transferase 3 subunit O: Os10g0170300.
9) (GlcN)1 (Ino(acyl)-P)1 (Man)3 (EtN)2 (P)2 => (GlcN)1 (Ino(acyl)-P)1 (Man)3 (EtN)3 (P)3. Phosphatidylethanolamine + G13044 <=> 1,2-Diacyl-sn-glycerol + G13152 (R12702, EC 2.7.-.-). Catalysed by GPI ethanolamine phosphate transferase 2/3 subunit F: Os03g0129000; ethanolamine phosphate transferase 2 subunit G: Os02g0781500.

Reaction sequence 2 (genes listed for only part of it):
1) C22970 => C22971. C22970 + H2O <=> C22971 + Hexadecanoic acid (R13398, EC 3.-.-.-). Catalysed by GPI inositol-deacylase: Os09g0266400.
2) C22971 => C22963. C22971 + H2O <=> C22963 + Ethanolamine phosphate (R13399, EC 3.1.-.-). Catalysed by ethanolamine phosphate phosphodiesterase: Os03g0397300, Os06g0222800.
3) C22963 => C22964. C22963 + H2O <=> C22964 + Unsaturated fatty acid (R13394, EC 3.1.1.-). Catalysed by post-GPI attachment to proteins factor 3: Os05g0220100, Os10g0524100.
4) C22964 => C22965. Reaction R13396. No gene is listed for this step.

Further reactions:
* (GlcN)1 (Ino(acyl)-P)1 (Man)4 (EtN)1 (P)1 + Phosphatidylethanolamine => (GlcN)1 (Ino(acyl)-P)1 (Man)4 (EtN)2 (P)2. Phosphatidylethanolamine + G00140 <=> 1,2-Diacyl-sn-glycerol + G00141 (R05923, EC 2.7.-.-). Catalysed by GPI ethanolamine phosphate transferase 2/3 subunit F: Os03g0129000; GPI ethanolamine phosphate transferase 3 subunit O: Os10g0170300.
* (GlcN)1 (Ino(acyl)-P)1 (Man)4 (EtN)2 (P)2 + Phosphatidylethanolamine => (GlcN)1 (Ino(acyl)-P)1 (Man)4 (EtN)3 (P)3. Phosphatidylethanolamine + G00141 <=> 1,2-Diacyl-sn-glycerol + G00151 (R05924, EC 2.7.-.-). Catalysed by GPI ethanolamine phosphate transferase 2/3 subunit F: Os03g0129000; ethanolamine phosphate transferase 2 subunit G: Os02g0781500.
* C22972 => Hexadecanoic acid + C22966. C22972 + H2O <=> C22966 + Hexadecanoic acid (R12687, EC 3.-.-.-). Catalysed by GPI inositol-deacylase: Os09g0266400.
* C22966 => C22967. C22966 + H2O <=> C22967 + Unsaturated fatty acid (R13395, EC 3.1.1.-). Catalysed by post-GPI attachment to proteins factor 3: Os05g0220100, Os10g0524100.
* Cerotoyl-CoA + C22967 => C22968. C22967 + Cerotoyl-CoA <=> C22968 + CoA (R13397). Catalysed by membrane-bound O-acyltransferase GUP1_2: Os05g0144000.

Other genes on the map:
* Os02g0219400: Similar to Yarrowia lipolytica chromosome F of strain CLIB99 of Yarrowia lipolytica [K05290]
* Os01g0907300: Conserved hypothetical protein [K05291]
* Os11g0479232: Gpi16 subunit, GPI transamidase component family protein [K05292]
* Os02g0688900: GPI transamidase subunit PIG-U family protein [K05293]

This pathway is Glycosylphosphatidylinositol (GPI)-anchor biosynthesis - Oryza sativa japonica (Japanese rice) (RAPDB).
KEGG pathway dosa00563
Class: Metabolism > Glycan biosynthesis and metabolism

Cell surface proteins can be attached to the cell membrane via the glycolipid structure called glycosylphosphatidylinositol (GPI) anchor. Hundreds of GPI-anchored proteins have been identified in many eukaryotes ranging from protozoa and fungi to mammals. All protein-linked GPI anchors share a common core structure, characterized by the substructure Man (a1-4) GlcN (a1-6) myo-inositol-1P-lipid. Biosynthesis of GPI anchors proceeds in three stages: (i) preassembly of a GPI precursor in the ER membrane, (ii) attachment of the GPI to the C-terminus of a newly synthesized protein in the lumen of the ER, and (iii) lipid remodeling and/or carbohydrate side-chain modifications in the ER and the Golgi. Defects of GPI anchor biosynthesis gene result in a genetic disorder, paroxysmal nocturnal hemoglobinuria.
